One subsystem of Anaerotruncus_SEED_model (itsamit/BovineGut), a genome-scale metabolic model of an organism or community that the file does not name: 3 reactions.
The model file names no subsystems; reactions are grouped by the subsystem or pathway that their identifiers have in BiGG, VMH, KEGG or MetaCyc, so a group may be only a fragment of its pathway.

1. GTP cyclohydrolase IV, EC 3.5.4.39
   H2O + GTP => (4R)-4-[(S)-(2-amino-4-oxo-3,4,7,8-tetrahydropteridin-6-yl)(hydroxy)methyl]-1,3,2-dioxaphospholan-2-olate 2-oxide + PPi + Formate + 2 H+  (cytosol_0)

2. 7,8-dihydroneopterin 2',3'-cyclic phosphate 2'-phosphodiesterase
   H2O + (4R)-4-[(S)-(2-amino-4-oxo-3,4,7,8-tetrahydropteridin-6-yl)(hydroxy)methyl]-1,3,2-dioxaphospholan-2-olate 2-oxide => (1S,2R)-1-(2-amino-4-oxo-3,4,7,8-tetrahydropteridin-6-yl)-1,3-dihydroxypropan-2-yl phosphate + H+  (cytosol_0)

3. RXN-12358, EC 3.6.1.-
   H2O + (1S,2R)-1-(2-amino-4-oxo-3,4,7,8-tetrahydropteridin-6-yl)-1,3-dihydroxypropan-2-yl phosphate <=> Phosphate + Dihydroneopterin  (cytosol_0)

Subsystem: 6-hydroxymethyl-dihydropterin diphosphate biosynthesis II (Methanocaldococcus)